A KEGG organism pathway
Organism: Entamoeba dispar (Eukaryotes > Protists > Amoebozoa > Entamoeba) (part 3 of 3)
Derived from the reference map by orthology, which does not show that the pathway is active here.

## Further reactions
  Biotinyl-5'-AMP <=> Holo-[carboxylase]. Biotinyl-5'-AMP + Apo-[carboxylase] <=> AMP + Holo-[carboxylase] (R05145, EC 6.3.4.15). Catalysed by BirA family transcriptional regulator, biotin operon repressor / biotin---[acetyl-CoA-carboxylase] ligase: EDI_165720.
  HCO3- <=> CO2. HCO3- + H+ <=> CO2 + H2O (R10092, EC 4.2.1.1). Catalysed by carbonic anhydrase: EDI_275880.
  Starch <=> Dextrin. Starch <=> Dextrin + Maltose (R02112, EC 3.2.1.1, 3.2.1.2). Catalysed by alpha-amylase: EDI_093100; beta-amylase: EDI_071420, EDI_095020, EDI_112110, EDI_116800, EDI_126880, EDI_189020, EDI_194800, EDI_281540, EDI_317940, EDI_334040.
  Maltodextrin <=> Maltose. Maltodextrin + H2O <=> Maltose (R11262, EC 3.2.1.1, 3.2.1.2). Catalysed by alpha-amylase: EDI_093100; beta-amylase: EDI_071420, EDI_095020, EDI_112110, EDI_116800, EDI_126880, EDI_189020, EDI_194800, EDI_281540, EDI_317940, EDI_334040.
  Maltose <=> D-Glucose. Maltose + H2O <=> 2 D-Glucose (R00028, EC 3.2.1.20). Catalysed by alpha-glucosidase: EDI_315760.
  Maltose <=> D-Glucose. Amylose + n D-Glucose <=> n Maltose (R05196, EC 2.4.1.25). Catalysed by 4-alpha-glucanotransferase: EDI_196330.
  6-Pyruvoyltetrahydropterin <=> 6-Lactoyl-5,6,7,8-tetrahydropterin. 6-Lactoyl-5,6,7,8-tetrahydropterin + NADP+ <=> 6-Pyruvoyltetrahydropterin + NADPH + H+ (R04285, EC 1.1.1.21). Catalysed by aldehyde reductase: EDI_135530.
  Tetrahydrobiopterin <=> 6-(1'-Hydroxy-2'-oxopropyl)-tetrahydropterin. Tetrahydrobiopterin + NADP+ <=> 6-(1'-Hydroxy-2'-oxopropyl)-tetrahydropterin + NADPH + H+ (R11764, EC 1.1.1.21). Catalysed by aldehyde reductase: EDI_135530.
  Naringenin <=> Naringenin 7-O-beta-D-glucoside. Naringenin 7-O-beta-D-glucoside + H2O <=> Naringenin + beta-D-Glucose (R13081, EC 3.2.1.21). Catalysed by beta-glucosidase: EDI_195350.
  Very-long-chain acyl-CoA <=> Very-long-chain trans-2,3-dehydroacyl-CoA. Very-long-chain acyl-CoA + NADP+ <=> Very-long-chain trans-2,3-dehydroacyl-CoA + NADPH + H+ (R10828, EC 1.3.1.93). Catalysed by very-long-chain enoyl-CoA reductase: EDI_220060, EDI_292090.
  (S)-4-Hydroxymandelonitrile <=> Dhurrin. Dhurrin + H2O <=> (S)-4-Hydroxymandelonitrile + beta-D-Glucose (R10035, EC 3.2.1.21). Catalysed by beta-glucosidase: EDI_195350.
  Sphinganine <=> Sphinganine 1-phosphate. ATP + Sphinganine <=> ADP + Sphinganine 1-phosphate (R02976, EC 2.7.1.91). Catalysed by sphingosine kinase: EDI_063170.
  Sphinganine 1-phosphate <=> Ethanolamine phosphate. Sphinganine 1-phosphate <=> Ethanolamine phosphate + Hexadecanal (R02464, EC 4.1.2.27). Catalysed by sphinganine-1-phosphate aldolase: EDI_260590.
  N-Acylsphingosine <=> Sphingomyelin. Sphingomyelin + H2O <=> N-Acylsphingosine + Choline phosphate (R02541, EC 3.1.4.12). Catalysed by sphingomyelin phosphodiesterase: EDI_013530, EDI_206790.
  Propanoate <=> Propanoyl phosphate. ATP + Propanoate <=> ADP + Propanoyl phosphate (R01353, EC 2.7.2.1). Catalysed by acetate kinase: EDI_237080.
  D-Tagatose 6-phosphate <=> D-Tagatose 1,6-bisphosphate. D-Tagatose 6-phosphate + ATP <=> D-Tagatose 1,6-bisphosphate + ADP (R03236, EC 2.7.1.11). Catalysed by 6-phosphofructokinase 1: EDI_004720, EDI_016560, EDI_347100.
  D-Tagatose 6-phosphate <=> D-Tagatose 1,6-bisphosphate. CTP + D-Tagatose 6-phosphate <=> CDP + D-Tagatose 1,6-bisphosphate (R03237, EC 2.7.1.11). Catalysed by 6-phosphofructokinase 1: EDI_004720, EDI_016560, EDI_347100.
  D-Tagatose 6-phosphate <=> D-Tagatose 1,6-bisphosphate. UTP + D-Tagatose 6-phosphate <=> UDP + D-Tagatose 1,6-bisphosphate (R03238, EC 2.7.1.11). Catalysed by 6-phosphofructokinase 1: EDI_004720, EDI_016560, EDI_347100.
  D-Tagatose 6-phosphate <=> D-Tagatose 1,6-bisphosphate. ITP + D-Tagatose 6-phosphate <=> IDP + D-Tagatose 1,6-bisphosphate (R03239, EC 2.7.1.11). Catalysed by 6-phosphofructokinase 1: EDI_004720, EDI_016560, EDI_347100.
  myo-Inositol 4-phosphate <=> myo-Inositol. myo-Inositol 4-phosphate + H2O <=> myo-Inositol + Orthophosphate (R01186, EC 3.1.3.25). Catalysed by myo-inositol-1(or 4)-monophosphatase: EDI_260570.
  D-myo-Inositol 1,4,5-trisphosphate <=> 1D-myo-Inositol 1,3,4,5-tetrakisphosphate. 1D-myo-Inositol 1,3,4,5-tetrakisphosphate + H2O <=> D-myo-Inositol 1,4,5-trisphosphate + Orthophosphate (R03434, EC 3.1.3.62). Catalysed by multiple inositol-polyphosphate phosphatase / 2,3-bisphosphoglycerate 3-phosphatase: EDI_223820.
  1D-myo-Inositol 1,3,4,5-tetrakisphosphate <=> 1D-myo-Inositol 1,3,4-trisphosphate. ATP + 1D-myo-Inositol 1,3,4-trisphosphate <=> ADP + 1D-myo-Inositol 1,3,4,5-tetrakisphosphate (R03428, EC 2.7.1.159). Catalysed by inositol-1,3,4-trisphosphate 5/6-kinase / inositol-tetrakisphosphate 1-kinase: EDI_127070, EDI_256970.
  D-myo-Inositol 1,4,5-trisphosphate <=> 1D-myo-Inositol 1,4,5,6-tetrakisphosphate. ATP + D-myo-Inositol 1,4,5-trisphosphate <=> ADP + 1D-myo-Inositol 1,4,5,6-tetrakisphosphate (R05800, EC 2.7.1.151). Catalysed by inositol-polyphosphate multikinase: EDI_336350.
  1D-myo-Inositol 1,4,5,6-tetrakisphosphate <=> 1D-myo-Inositol 1,3,4,5,6-pentakisphosphate. ATP + 1D-myo-Inositol 1,4,5,6-tetrakisphosphate <=> ADP + 1D-myo-Inositol 1,3,4,5,6-pentakisphosphate (R05801, EC 2.7.1.151). Catalysed by inositol-polyphosphate multikinase: EDI_336350.
  4-Aminobutyraldehyde <=> 4-Aminobutanoate. 4-Aminobutyraldehyde + NADP+ + H2O <=> 4-Aminobutanoate + NADPH + H+ (R01986, EC 1.2.1.3). Catalysed by aldehyde dehydrogenase (NAD+): EDI_256950.
  4-Aminobutyraldehyde <=> 4-Aminobutanoate. 4-Aminobutyraldehyde + NAD+ + H2O <=> 4-Aminobutanoate + NADH + H+ (R02549, EC 1.2.1.3). Catalysed by aldehyde dehydrogenase (NAD+): EDI_256950.
  3,4-Dihydroxymandelaldehyde <=> 3,4-Dihydroxyphenylethyleneglycol. 3,4-Dihydroxyphenylethyleneglycol + NAD+ <=> 3,4-Dihydroxymandelaldehyde + NADH + H+ (R04880, EC 1.1.1.1). Catalysed by acetaldehyde dehydrogenase / alcohol dehydrogenase: EDI_342050.
  3'-Phosphoadenylyl sulfate <=> Adenylyl sulfate. 3'-Phosphoadenylyl sulfate + H2O <=> Adenylyl sulfate + Orthophosphate (R00508, EC 3.1.3.7). Catalysed by 3'(2'), 5'-bisphosphate nucleotidase: EDI_165200, EDI_272030.
  D-Galactose <=> Galactitol. D-Galactose + NADH + H+ <=> Galactitol + NAD+ (R01093, EC 1.1.1.21). Catalysed by aldehyde reductase: EDI_135530.
  D-Galactose <=> Galactitol. D-Galactose + NADPH + H+ <=> Galactitol + NADP+ (R01095, EC 1.1.1.21). Catalysed by aldehyde reductase: EDI_135530.
  1-Alkyl-2-acylglycerol <=> 1-Alkyl-2-acylglycerophosphoethanolamine. CDP-ethanolamine + 1-Alkyl-2-acylglycerol <=> CMP + 1-Alkyl-2-acylglycerophosphoethanolamine (R06364, EC 2.7.8.1). Catalysed by ethanolaminephosphotransferase: EDI_041250, EDI_043930, EDI_049570, EDI_056770, EDI_144550, EDI_315960.
  sn-Glycerol 3-phosphate <=> Glycerol. ATP + Glycerol <=> ADP + sn-Glycerol 3-phosphate (R00847, EC 2.7.1.30). Catalysed by glycerol kinase: EDI_282670.
  2-Acetyl-1-alkyl-sn-glycero-3-phosphocholine <=> 1-Organyl-2-lyso-sn-glycero-3-phosphocholine. Acetyl-CoA + 1-Organyl-2-lyso-sn-glycero-3-phosphocholine <=> CoA + 2-Acetyl-1-alkyl-sn-glycero-3-phosphocholine (R03437, EC 2.3.1.67). Catalysed by lysophospholipid acyltransferase: EDI_249240.
  1,2-Diacyl-sn-glycerol <=> Phosphatidate. ATP + 1,2-Diacyl-sn-glycerol <=> ADP + Phosphatidate (R02240, EC 2.7.1.107). Catalysed by diacylglycerol kinase (ATP): EDI_049620, EDI_093630.
  1-Diphosinositol pentakisphosphate <=> 1D-myo-Inositol 1,5-bis(diphosphate) 2,3,4,6-tetrakisphosphate. ATP + 1-Diphosinositol pentakisphosphate <=> ADP + 1D-myo-Inositol 1,5-bis(diphosphate) 2,3,4,6-tetrakisphosphate (R10548, EC 2.7.4.21). Catalysed by inositol-hexakisphosphate 5-kinase: EDI_070480, EDI_233900.
  Phytic acid <=> 5-PP-InsP5. ATP + Phytic acid <=> ADP + 5-PP-InsP5 (R09087, EC 2.7.4.21). Catalysed by inositol-hexakisphosphate 5-kinase: EDI_070480, EDI_233900.
  Globotriaosylceramide <=> Globoside. H2O + Globoside <=> N-Acetyl-D-galactosamine + Globotriaosylceramide (R05963, EC 3.2.1.52). Catalysed by hexosaminidase: EDI_097190, EDI_146160, EDI_335100.
  GM3 <=> GM2. GM2 + H2O <=> GM3 + N-Acetyl-D-galactosamine (R06004, EC 3.2.1.52). Catalysed by hexosaminidase: EDI_097190, EDI_146160, EDI_335100.
  Phosphatidylethanolamine <=> Phosphatidate. Phosphatidylethanolamine + H2O <=> Ethanolamine + Phosphatidate (R02051, EC 3.1.4.4). Catalysed by phospholipase D1/2: EDI_171770, EDI_186670.
  Phosphatidylethanolamine <=> Phosphatidylserine. Phosphatidylethanolamine + L-Serine <=> Phosphatidylserine + Ethanolamine (R07376, EC 2.7.8.29). Catalysed by phosphatidylserine synthase 2: EDI_100190.
  CDP-diacylglycerol + Phosphatidylglycerol <=> Cardiolipin. Phosphatidylglycerol + CDP-diacylglycerol <=> Cardiolipin + CMP (R02030, EC 2.7.8.41). Catalysed by cardiolipin synthase (CMP-forming): EDI_124990.
  D-Glucose 6-phosphate <=> D-Glucose. ATP + D-Glucose <=> ADP + D-Glucose 6-phosphate (R00299, EC 2.7.1.1). Catalysed by hexokinase: EDI_295250.
  D-Glucose 6-phosphate <=> D-Fructose 6-phosphate (R00771, EC 5.3.1.9). Catalysed by glucose-6-phosphate isomerase: EDI_343710.
  D-Glucose 6-phosphate <=> 1D-myo-Inositol 3-phosphate (R07324, EC 5.5.1.4). Catalysed by myo-inositol-1-phosphate synthase: EDI_268390.
  Lactosylceramide sulfate <=> Gangliotriaosylceramide-II3 sulfate. Gangliotriaosylceramide-II3 sulfate + H2O <=> Lactosylceramide sulfate + N-Acetyl-D-galactosamine (R12963, EC 3.2.1.52). Catalysed by hexosaminidase: EDI_097190, EDI_146160, EDI_335100.
  Cys-Gly <=> Glycine + L-Cysteine. Cys-Gly + H2O <=> L-Cysteine + Glycine (R00899, EC 3.4.13.-). Catalysed by dipeptidase D: EDI_190630.
  R-S-Cysteinylglycine <=> S-Substituted L-cysteine. R-S-Cysteinylglycine + H2O <=> S-Substituted L-cysteine + Glycine (R04951, EC 3.4.13.-). Catalysed by dipeptidase D: EDI_190630.
  Dolichyl diphosphate <=> Dolichyl phosphate. Dolichyl diphosphate + H2O <=> Dolichyl phosphate + Orthophosphate (R01004, EC 3.6.1.43). Catalysed by dolichyldiphosphatase: EDI_093290.
  L-Asparagine <=> L-Aspartate. ATP + L-Aspartate + Ammonia <=> AMP + Diphosphate + L-Asparagine (R00483, EC 6.3.1.1). Catalysed by aspartate--ammonia ligase: EDI_196240.
  L-Asparagine <=> L-Aspartate. L-Asparagine + H2O <=> L-Aspartate + Ammonia (R00485, EC 3.5.1.1). Catalysed by L-asparaginase: EDI_037420, EDI_135250, EDI_159870, EDI_270630.
  IDP <=> IMP. IDP + H2O <=> IMP + Orthophosphate (R00961, EC 3.6.1.6). Catalysed by soluble calcium-activated nucleotidase 1: EDI_058390, EDI_125320, EDI_305410, EDI_330850.
  ITP <=> IMP. ITP + H2O <=> IMP + Diphosphate (R00720, EC 3.6.1.66). Catalysed by XTP/dITP diphosphohydrolase: EDI_078650.
  ITP <=> IDP. ATP + IDP <=> ADP + ITP (R00722, EC 2.7.4.6). Catalysed by nucleoside-diphosphate kinase: EDI_309660.
  Ethanol <=> Acetaldehyde. Ethanol + NADP+ <=> Acetaldehyde + NADPH + H+ (R00746, EC 1.1.1.2). Catalysed by alcohol dehydrogenase (NADP+): EDI_098020, EDI_307670.
  Ethanol <=> Acetaldehyde. Ethanol + NAD+ <=> Acetaldehyde + NADH + H+ (R00754, EC 1.1.1.1). Catalysed by acetaldehyde dehydrogenase / alcohol dehydrogenase: EDI_342050.
  Dolichyl phosphate D-mannose <=> GDP-mannose + Dolichyl phosphate. GDP-mannose + Dolichyl phosphate <=> GDP + Dolichyl phosphate D-mannose (R01009, EC 2.4.1.83). Catalysed by dolichol-phosphate mannosyltransferase: EDI_051880.
  D-Ribose <=> D-Ribose 5-phosphate. ATP + D-Ribose <=> ADP + D-Ribose 5-phosphate (R01051, EC 2.7.1.15). Catalysed by ribokinase: EDI_134130.
  ADP-ribose <=> D-Ribose 5-phosphate. ADP-ribose + H2O <=> AMP + D-Ribose 5-phosphate (R01054, EC 3.6.1.13, 3.6.1.-). Catalysed by ADP-ribose diphosphatase: EDI_144780.
  Butanal <=> Butanoyl-CoA. Butanal + CoA + NAD+ <=> Butanoyl-CoA + NADH + H+ (R01172, EC 1.2.1.10). Catalysed by acetaldehyde dehydrogenase / alcohol dehydrogenase: EDI_342050.
  D-Xylose <=> Xylitol. Xylitol + NADP+ <=> D-Xylose + NADPH + H+ (R01431, EC 1.1.1.21). Catalysed by aldehyde reductase: EDI_135530.
  Deoxycytidine <=> dCMP. dCMP + H2O <=> Deoxycytidine + Orthophosphate (R01664, EC 3.1.3.89). Catalysed by 5'-deoxynucleotidase: EDI_139070.
  (R)-S-Lactoylglutathione <=> (R)-Lactate. (R)-S-Lactoylglutathione + H2O <=> Glutathione + (R)-Lactate (R01736, EC 3.1.2.6). Catalysed by hydroxyacylglutathione hydrolase: EDI_103990.
  D-Sorbitol <=> alpha-D-Glucose. D-Sorbitol + NADP+ <=> alpha-D-Glucose + NADPH + H+ (R01787, EC 1.1.1.21). Catalysed by aldehyde reductase: EDI_135530.
  D-Glucosamine <=> D-Glucosamine 6-phosphate. ATP + D-Glucosamine <=> ADP + D-Glucosamine 6-phosphate (R01961, EC 2.7.1.1). Catalysed by hexokinase: EDI_295250.
  Imidazole-4-acetaldehyde <=> Imidazole-4-acetate. Imidazole-4-acetaldehyde + NAD+ + H2O <=> Imidazole-4-acetate + NADH + H+ (R04065, EC 1.2.1.3). Catalysed by aldehyde dehydrogenase (NAD+): EDI_256950.
  Nicotinamide-beta-riboside <=> Nicotinamide. Nicotinamide-beta-riboside + Orthophosphate <=> Nicotinamide + alpha-D-Ribose 1-phosphate (R02294, EC 2.4.2.1). Catalysed by purine-nucleoside phosphorylase: EDI_172750, EDI_202830.
  Nicotinamide D-ribonucleotide <=> NAD+. NAD+ + H2O <=> AMP + Nicotinamide D-ribonucleotide (R00103, EC 3.6.1.22). Catalysed by NAD+ diphosphatase: EDI_037440.
  Nicotinamide D-ribonucleotide <=> NAD+. ATP + Nicotinamide D-ribonucleotide <=> Diphosphate + NAD+ (R00137, EC 2.7.7.1, 2.7.7.18). Catalysed by nicotinamide mononucleotide adenylyltransferase: EDI_275390, EDI_323960.
  Deoxycytidine <=> Deoxyuridine. Deoxycytidine + H2O <=> Deoxyuridine + Ammonia (R02485, EC 3.5.4.5). Catalysed by cytidine deaminase: EDI_044680, EDI_048810.
  Deoxyuridine <=> dUMP. ATP + Deoxyuridine <=> ADP + dUMP (R02099, EC 2.7.1.21). Catalysed by thymidine kinase: EDI_049980.
  Deoxyuridine <=> dUMP. dUMP + H2O <=> Deoxyuridine + Orthophosphate (R02102, EC 3.1.3.89). Catalysed by 5'-deoxynucleotidase: EDI_139070.
  Deoxyuridine <=> Uracil. Deoxyuridine + Orthophosphate <=> Uracil + 2-Deoxy-D-ribose 1-phosphate (R02484, EC 2.4.2.3, 2.4.2.1). Catalysed by uridine phosphorylase: EDI_082680, EDI_199020, EDI_201620, EDI_210480; purine-nucleoside phosphorylase: EDI_172750, EDI_202830.
  beta-D-Fructose 6-phosphate <=> alpha-D-Glucose 6-phosphate. alpha-D-Glucose 6-phosphate <=> beta-D-Fructose 6-phosphate (R02740, EC 5.3.1.9). Catalysed by glucose-6-phosphate isomerase: EDI_343710.
  2-Deoxy-D-ribose 5-phosphate <=> D-Glyceraldehyde 3-phosphate. 2-Deoxy-D-ribose 5-phosphate <=> D-Glyceraldehyde 3-phosphate + Acetaldehyde (R01066, EC 4.1.2.4). Catalysed by deoxyribose-phosphate aldolase: EDI_170280.
  2-Deoxy-D-ribose 5-phosphate <=> Deoxyribose. 2-Deoxy-D-ribose 5-phosphate + ADP <=> Deoxyribose + ATP (R02750, EC 2.7.1.15). Catalysed by ribokinase: EDI_134130.
  XTP <=> Xanthosine 5'-phosphate. XTP + H2O <=> Xanthosine 5'-phosphate + Diphosphate (R02720, EC 3.6.1.66). Catalysed by XTP/dITP diphosphohydrolase: EDI_078650.
  Pantetheine <=> Pantetheine 4'-phosphate. ATP + Pantetheine <=> ADP + Pantetheine 4'-phosphate (R02971, EC 2.7.1.33). Catalysed by type II pantothenate kinase: EDI_251320.
  4-Trimethylammoniobutanal <=> 4-Trimethylammoniobutanoate. 4-Trimethylammoniobutanal + NAD+ + H2O <=> 4-Trimethylammoniobutanoate + NADH + H+ (R03283, EC 1.2.1.3). Catalysed by aldehyde dehydrogenase (NAD+): EDI_256950.
  Pseudouridine <=> Pseudouridine 5'-phosphate. ATP + Pseudouridine <=> ADP + Pseudouridine 5'-phosphate (R03315, EC 2.7.1.83). Catalysed by pseudouridylate synthase / pseudouridine kinase: EDI_321500.
  1D-myo-Inositol 3,4,5,6-tetrakisphosphate <=> 1D-myo-Inositol 1,3,4,5,6-pentakisphosphate. ATP + 1D-myo-Inositol 3,4,5,6-tetrakisphosphate <=> ADP + 1D-myo-Inositol 1,3,4,5,6-pentakisphosphate (R03479, EC 2.7.1.134). Catalysed by inositol-1,3,4-trisphosphate 5/6-kinase / inositol-tetrakisphosphate 1-kinase: EDI_127070, EDI_256970.
  D-Allose 6-phosphate <=> D-Allulose 6-phosphate (R09030, EC 5.3.1.6). Catalysed by ribose 5-phosphate isomerase B: EDI_254370.
  Glutaminyl-tRNA <=> L-Glutamine. ATP + L-Glutamine + tRNA(Gln) <=> AMP + Diphosphate + Glutaminyl-tRNA (R03652, EC 6.1.1.18). Catalysed by glutaminyl-tRNA synthetase: EDI_044250.
  Globoside <=> alpha-D-Galactosyl-(1->4)-beta-D-galactosyl-(1->4)-beta-D-glucosyl-(1<->1)-ceramide. alpha-D-Galactosyl-(1->4)-beta-D-galactosyl-(1->4)-beta-D-glucosyl-(1<->1)-ceramide + N-Acetyl-D-galactosamine <=> Globoside + H2O (R04184, EC 3.2.1.52). Catalysed by hexosaminidase: EDI_097190, EDI_146160, EDI_335100.
  2-Aminoethylphosphonate <=> CMP-2-aminoethylphosphonate. CTP + 2-Aminoethylphosphonate <=> Diphosphate + CMP-2-aminoethylphosphonate (R04247, EC 2.7.7.14). Catalysed by ethanolamine-phosphate cytidylyltransferase: EDI_013070, EDI_204270.
  CMP-2-aminoethylphosphonate <=> Diacylglyceryl-2-aminoethylphosphonate. CMP-2-aminoethylphosphonate + 1,2-Diacyl-sn-glycerol <=> CMP + Diacylglyceryl-2-aminoethylphosphonate (R04920, EC 2.7.8.1). Catalysed by ethanolaminephosphotransferase: EDI_041250, EDI_043930, EDI_049570, EDI_056770, EDI_144550, EDI_315960.
  O-1-Alk-1-enyl-2-acyl-sn-glycero-3-phosphoethanolamine <=> 1-Alkenyl-2-acylglycerol. O-1-Alk-1-enyl-2-acyl-sn-glycero-3-phosphoethanolamine + CMP <=> 1-Alkenyl-2-acylglycerol + CDP-ethanolamine (R07384, EC 2.7.8.1). Catalysed by ethanolaminephosphotransferase: EDI_041250, EDI_043930, EDI_049570, EDI_056770, EDI_144550, EDI_315960.
  O-1-Alk-1-enyl-2-acyl-sn-glycero-3-phosphoethanolamine <=> 2-Acyl-1-(1-alkenyl)-sn-glycero-3-phosphate. O-1-Alk-1-enyl-2-acyl-sn-glycero-3-phosphoethanolamine + H2O <=> 2-Acyl-1-(1-alkenyl)-sn-glycero-3-phosphate + Ethanolamine (R07385, EC 3.1.4.4). Catalysed by phospholipase D1/2: EDI_171770, EDI_186670.
  Phosphatidylinositol-3,4,5-trisphosphate <=> 1-Phosphatidyl-D-myo-inositol 4,5-bisphosphate. Phosphatidylinositol-3,4,5-trisphosphate + H2O <=> 1-Phosphatidyl-D-myo-inositol 4,5-bisphosphate + Orthophosphate (R04513, EC 3.1.3.67). Catalysed by phosphatidylinositol-3,4,5-trisphosphate 3-phosphatase and dual-specificity protein phosphatase PTEN: EDI_009230, EDI_076210, EDI_121930, EDI_295380.
  Phosphatidylinositol-3,4,5-trisphosphate <=> 1-Phosphatidyl-D-myo-inositol 4,5-bisphosphate. ATP + 1-Phosphatidyl-D-myo-inositol 4,5-bisphosphate <=> ADP + Phosphatidylinositol-3,4,5-trisphosphate (R04545, EC 2.7.1.153). Catalysed by phosphatidylinositol-4,5-bisphosphate 3-kinase catalytic subunit alpha/beta/delta: EDI_013060, EDI_083720, EDI_198920.
  N-Acetyl-D-galactosaminyl-(N-acetylneuraminyl)-D-galactosyl-D-glucosylceramide <=> GM3. N-Acetyl-D-galactosaminyl-(N-acetylneuraminyl)-D-galactosyl-D-glucosylceramide + H2O <=> GM3 + N-Acetyl-D-galactosamine (R04586, EC 3.2.1.52). Catalysed by hexosaminidase: EDI_097190, EDI_146160, EDI_335100.
  5-Hydroxyindoleacetaldehyde <=> 5-Hydroxyindoleacetate. 5-Hydroxyindoleacetaldehyde + NAD+ + H2O <=> 5-Hydroxyindoleacetate + H+ + NADH (R04903, EC 1.2.1.3). Catalysed by aldehyde dehydrogenase (NAD+): EDI_256950.
  L-Selenomethionine <=> Selenomethionyl-tRNA(Met). ATP + L-Selenomethionine + tRNA(Met) <=> AMP + Diphosphate + Selenomethionyl-tRNA(Met) (R04773, EC 6.1.1.10). Catalysed by methionyl-tRNA synthetase: EDI_141460.
  GA2 <=> Lactosylceramide. GA2 + H2O <=> Lactosylceramide + N-Acetyl-D-galactosamine (R03492, EC 3.2.1.52). Catalysed by hexosaminidase: EDI_097190, EDI_146160, EDI_335100.
  trans-3-Chloroacrylic acid <=> trans-3-Chloroallyl aldehyde. trans-3-Chloroallyl aldehyde + H2O <=> trans-3-Chloroacrylic acid + 2 H+ (R05237, EC 1.2.1.3). Catalysed by aldehyde dehydrogenase (NAD+): EDI_256950.
  trans-3-Chloroallyl aldehyde <=> trans-3-Chloro-2-propene-1-ol. trans-3-Chloro-2-propene-1-ol + NAD+ <=> trans-3-Chloroallyl aldehyde + NADH + H+ (R05233, EC 1.1.1.1). Catalysed by acetaldehyde dehydrogenase / alcohol dehydrogenase: EDI_342050.
  cis-3-Chloroacrylic acid <=> cis-3-Chloroallyl aldehyde. cis-3-Chloroallyl aldehyde + H2O <=> cis-3-Chloroacrylic acid + 2 H+ (R05238, EC 1.2.1.3). Catalysed by aldehyde dehydrogenase (NAD+): EDI_256950.
  cis-3-Chloroallyl aldehyde <=> cis-3-Chloro-2-propene-1-ol. cis-3-Chloro-2-propene-1-ol + NAD+ <=> cis-3-Chloroallyl aldehyde + NADH + H+ (R05234, EC 1.1.1.1). Catalysed by acetaldehyde dehydrogenase / alcohol dehydrogenase: EDI_342050.
  Chloroacetic acid <=> Chloroacetaldehyde. Chloroacetaldehyde + NAD+ + H2O <=> Chloroacetic acid + NADH + H+ (R05286, EC 1.2.1.3). Catalysed by aldehyde dehydrogenase (NAD+): EDI_256950.
  Phosphatidylinositol-3,4,5-trisphosphate <=> 1-Phosphatidyl-1D-myo-inositol 3,4-bisphosphate. Phosphatidylinositol-3,4,5-trisphosphate + H2O <=> 1-Phosphatidyl-1D-myo-inositol 3,4-bisphosphate + Orthophosphate (R09827, EC 3.1.3.36). Catalysed by inositol polyphosphate 5-phosphatase INPP5B/F: EDI_093680, EDI_325120.
  Linamarin <=> Acetone cyanohydrin. Linamarin + H2O <=> Acetone cyanohydrin + beta-D-Glucose (R10040, EC 3.2.1.21). Catalysed by beta-glucosidase: EDI_195350.
  Propan-2-ol <=> Acetone. Acetone + NADPH + H+ <=> Propan-2-ol + NADP+ (R01550, EC 1.1.1.80). Catalysed by isopropanol dehydrogenase (NADP+): EDI_033780, EDI_125570, EDI_247390, EDI_322720.
  Very-long-chain (3R)-3-hydroxyacyl-CoA <=> Very-long-chain 3-oxoacyl-CoA. Very-long-chain (3R)-3-hydroxyacyl-CoA + NADP+ <=> Very-long-chain 3-oxoacyl-CoA + NADPH + H+ (R10826, EC 1.1.1.330). Catalysed by 17beta-estradiol 17-dehydrogenase / very-long-chain 3-oxoacyl-CoA reductase: EDI_222290, EDI_264430, EDI_326520.
  Very-long-chain (3R)-3-hydroxyacyl-CoA <=> Very-long-chain trans-2,3-dehydroacyl-CoA. Very-long-chain (3R)-3-hydroxyacyl-CoA <=> Very-long-chain trans-2,3-dehydroacyl-CoA + H2O (R10827, EC 4.2.1.134). Catalysed by very-long-chain (3R)-3-hydroxyacyl-CoA dehydratase: EDI_053980.
  1-Phosphatidyl-1D-myo-inositol 3,5-bisphosphate <=> 1-Phosphatidyl-1D-myo-inositol 5-phosphate. 1-Phosphatidyl-1D-myo-inositol 3,5-bisphosphate + H2O <=> 1-Phosphatidyl-1D-myo-inositol 5-phosphate + Orthophosphate (R10928, EC 3.1.3.95). Catalysed by myotubularin-related protein 1/2: EDI_017270, EDI_342010.
  (S)-2-Aminobutanoate <=> 2-Oxobutanoate. (S)-2-Aminobutanoate + 2-Oxoglutarate <=> 2-Oxobutanoate + L-Glutamate (R10991, EC 2.6.1.42). Catalysed by branched-chain amino acid aminotransferase: EDI_168430.
  Isomaltose <=> D-Glucose. Isomaltose + H2O <=> alpha-D-Glucose + D-Glucose (R01718, EC 3.2.1.10). Catalysed by oligo-1,6-glucosidase: EDI_011740.
  Dolichol <=> Dolichyl phosphate. CTP + Dolichol <=> CDP + Dolichyl phosphate (R01018, EC 2.7.1.108). Catalysed by dolichol kinase: EDI_167810, EDI_336470.
  Daidzin <=> Daidzein. Daidzin + H2O <=> Daidzein + beta-D-Glucose (R13051, EC 3.2.1.21). Catalysed by beta-glucosidase: EDI_195350.

## Other genes on the map
  EDI_059560: vacuolar ATP synthase subunit H [K02144]
  EDI_037820: vacuolar ATP synthase catalytic subunit A [K02145; EC 7.1.2.2]
  EDI_271040: vacuolar ATP synthase subunit D [K02146]
  EDI_202200: vacuolar ATP synthase subunit B [K02147]
  EDI_264440: vacuolar ATP synthase subunit B [K02147]
  EDI_026590: vacuolar ATP synthase subunit C [K02148]
  EDI_035130: vacuolar ATP synthase subunit D [K02149]
  EDI_251810: vacuolar ATP synthase subunit E [K02150]
  EDI_251820: vacuolar ATP synthase subunit E [K02150]
  EDI_031450: hypothetical protein [K02151]
  EDI_249090: vacuolar ATP synthase subunit G [K02152]
  EDI_125500: vacuolar ATP synthase subunit A, golgi isoform [K02154]
  EDI_253080: vacuolar ATP synthase subunit A, vacuolar isoform [K02154]
  EDI_187830: vacuolar ATP synthase 16 kDa proteolipid subunit [K02155]
  EDI_063870: glucosamine-6-phosphate isomerase [K02564; EC 3.5.99.6]
  EDI_185190: vacuolar ATP synthase 21 kDa proteolipid subunit [K03661]
  EDI_240030: hypothetical protein [K05289]
  EDI_219220: hypothetical protein [K05291]
  EDI_138650: hypothetical protein [K05292]
  EDI_012740: GPI transamidase component PIG-U [K05293]
  EDI_106050: sulfoquinovose mutarotase [K28636; EC 5.1.3.43]

This pathway is Metabolic pathways - Entamoeba dispar.
KEGG pathway edi01100

## Modules complete in this genome
  Cysteine biosynthesis, serine => cysteine (M00021)
  Polyamine biosynthesis, arginine => ornithine => putrescine (M00134)
  beta-Oxidation, acyl-CoA synthesis (M00086)
  Glycolysis, core module involving three-carbon compounds (M00002)
  PRPP biosynthesis, ribose-5P => PRPP (M00005)
  Glycolysis (Embden-Meyerhof pathway), glucose => pyruvate (M00001)
  Fatty acid elongation in endoplasmic reticulum (M00415)
  Sphingosine degradation (M00100)
  UDP-Glc biosynthesis, Glc => UDP-Glc (M00549)
  Phosphatidylcholine (PC) biosynthesis, PE => PC (M00091)
  Phosphatidylethanolamine (PE) biosynthesis, ethanolamine => PE (M00092)
  Glycogen degradation, glycogen => glucose-6P (M00855)
  UDP-L-Rha biosynthesis, UDP-Glc => UDP-L-Rha (M01021)
  GDP-Man biosynthesis, Man => GDP-Man (M01015)
  GDP-Man biosynthesis, Fru-6P => GDP-Man (M01000)

## Related pathways
  Glycolysis / Gluconeogenesis; Pentose phosphate pathway; Pentose and glucuronate interconversions; Fructose and mannose metabolism; Galactose metabolism; Ascorbate and aldarate metabolism; Fatty acid biosynthesis; Fatty acid elongation; Fatty acid degradation; Oxidative phosphorylation; Arginine biosynthesis; Purine metabolism; Pyrimidine metabolism; Alanine, aspartate and glutamate metabolism; Glycine, serine and threonine metabolism; Cysteine and methionine metabolism; Valine, leucine and isoleucine degradation; Valine, leucine and isoleucine biosynthesis; Arginine and proline metabolism; Histidine metabolism; Tyrosine metabolism; Tryptophan metabolism; Phenylalanine, tyrosine and tryptophan biosynthesis; beta-Alanine metabolism; Taurine and hypotaurine metabolism; Phosphonate and phosphinate metabolism; Selenocompound metabolism; Cyanoamino acid metabolism; Glutathione metabolism; Starch and sucrose metabolism; N-Glycan biosynthesis; Other glycan degradation; Various types of N-glycan biosynthesis; Amino sugar and nucleotide sugar metabolism; Polyketide sugar unit biosynthesis; Glycosaminoglycan degradation; Biosynthesis of various nucleotide sugars; Exopolysaccharide biosynthesis; Glycerolipid metabolism; Inositol phosphate metabolism; Glycosylphosphatidylinositol (GPI)-anchor biosynthesis; Glycerophospholipid metabolism; Ether lipid metabolism; Sulfoquinovose metabolism; Sphingolipid metabolism; Pyruvate metabolism; Glyoxylate and dicarboxylate metabolism; Butanoate metabolism; One carbon pool by folate; Carbon fixation by Calvin cycle; Thiamine metabolism; Riboflavin metabolism; Vitamin B6 metabolism; Nicotinate and nicotinamide metabolism; Pantothenate and CoA biosynthesis; Biotin metabolism; Folate biosynthesis; Terpenoid backbone biosynthesis; Nitrogen metabolism; Sulfur metabolism; Biosynthesis of various plant secondary metabolites; Biosynthesis of unsaturated fatty acids
